1403338.3 (emmamglass/PATHGENN): Vitamin B6 metabolism
Organism: Porphyromonas gingivalis A7A1-28
9 reactions and 7 genes.
The model file names no subsystems; reactions are grouped by the subsystem or pathway that their identifiers have in BiGG, VMH, KEGG or MetaCyc, so a group may be only a fragment of its pathway.
The model names genes by KEGG entries, such as pgt:PGTDC60_1193. These are probably homologs, not this organism's own genes.

1. 4-phospho-D-erythronate:NAD+ 2-oxidoreductase (rxn02939_c), EC 1.1.1.290
   NAD + 4-Phosphoerythronate <=> 2-Oxo-3-hydroxy-4-phosphobutanoate + NADH + H+  (cytosol)
   Genes: pgt:PGTDC60_1193

2. O-Phospho-4-hydroxy-L-threonine:2-oxoglutarate aminotransferase (rxn03445_c), EC 2.6.1.52
   4-(Phosphonooxy)-threonine + 2-Oxoglutarate <=> L-Glutamate + 2-Oxo-3-hydroxy-4-phosphobutanoate  (cytosol)
   Genes: pgt:PGTDC60_2200

3. 1.4.3.5 (Plastidal) (rxn31960_c)
   Pyridoxamine phosphate + H2O + O2 => NH3 + Pyridoxal phosphate + H2O2  (cytosol)
   Genes: pgn:PGN_0403

4. Pyridoxine:oxygen oxidoreductase (deaminating) (rxn01252_c), EC 1.1.3.12, 1.4.3.5
   Pyridoxol + O2 => Pyridoxal + H2O2  (cytosol)
   Genes: pgn:PGN_0403

5. Pyridoxamine:oxygen oxidoreductase (deaminating) (rxn01251_c), EC 1.4.3.5
   PM + H2O + O2 => NH3 + H2O2 + Pyridoxal  (cytosol)
   Genes: pgn:PGN_0403

6. NAD-dependent threonine 4-phosphate dehydrogenase (rxn03951_c), EC 1.1.1.262
   4-(Phosphonooxy)-threonine + NAD <=> 2-Amino-3-oxo-4-phosphonooxybutyrate + NADH + H+  (cytosol)
   Genes: pgn:PGN_2055 or rhj:HZY79_12550

7. rxn05116 (rxn05116_c)
   H+ + 2-Amino-3-oxo-4-phosphonooxybutyrate => CO2 + 3-Amino-2-oxopropyl phosphate  (cytosol)
   Genes: pgn:PGN_2055 or rhj:HZY79_12550

8. pyridoxine 5'-phosphate synthase (rxn04070_c), EC 2.6.99.2
   3-Amino-2-oxopropyl phosphate + 1-deoxy-D-xylulose5-phosphate => Pyridoxine phosphate + 2 H2O + Phosphate + H+  (cytosol)
   Genes: tav:G4V39_10210 or pgi:PG_0630

9. 1.4.3.5 (Plastidal) (rxn38693_c)
   O2 + Pyridoxine phosphate => Pyridoxal phosphate + H2O2  (cytosol)
   Genes: pgn:PGN_0403